benzoyl-CoA biosynthesis in an organism or community that the file does not name
Subsystem of bin_019 (David-Lee86/min-com-choc), a genome-scale metabolic model of an organism or community that the file does not name. It holds 3 reactions and 9 genes.

reaction | equation | compartment | EC | gene rule | PMID
RXN-2002 | trans-cinnamoyl-CoA + H2O -> (S)-3-hydroxy-3-phenylpropanoyl-CoA | cytosol | - | (bin_019_contig21_91261_92571_+) or (bin_019_contig21_93400_93663_+) or (bin_019_contig25_262885_263010_-) or (bin_019_contig25_263156_264376_-) or (bin_019_contig21_92571_92999_+) or (bin_019_contig21_93675_94349_+) or (bin_019_contig25_262211_262903_-) or (bin_019_contig21_93032_93397_+) or (bin_019_contig21_94276_94593_+) | -
R244-RXN | (S)-3-hydroxy-3-phenylpropanoyl-CoA + NAD+ -> 3-oxo-3-phenylpropanoyl-CoA + NADH + H+ | cytosol | - | (bin_019_contig21_91261_92571_+) or (bin_019_contig21_93400_93663_+) or (bin_019_contig25_262885_263010_-) or (bin_019_contig25_263156_264376_-) or (bin_019_contig21_92571_92999_+) or (bin_019_contig21_93675_94349_+) or (bin_019_contig25_262211_262903_-) or (bin_019_contig21_93032_93397_+) or (bin_019_contig21_94276_94593_+) | -
rxn03796 | 3-oxo-3-phenylpropanoyl-CoA + CoA -> benzoyl-CoA + acetyl-CoA | cytosol | - | - | -